# Cardiolipin Biosynthesis CL(20:5(5Z,8Z,11Z,14Z,17Z)/20:5(5Z,8Z,11Z,14Z,17Z)/20:3(11Z,14Z,17Z)/22:5(4Z,7Z,10Z,13Z,16Z)) (SMP0252187)

Organism: Homo sapiens
Category: Metabolite Pathway / Metabolic

## Reactions among these elements
1. Dihydroxyacetone phosphate + NADH => Glycerol 3-phosphate + NAD; enzyme: Glycerol-3-phosphate dehydrogenase [NAD(+)], cytoplasmic (GPD1)
2. CDP-DG(20:5(5Z,8Z,11Z,14Z,17Z)/20:5(5Z,8Z,11Z,14Z,17Z)) + Glycerol 3-phosphate => PGP(20:5(5Z,8Z,11Z,14Z,17Z)/20:5(5Z,8Z,11Z,14Z,17Z)) + Cytidine monophosphate; enzyme: CDP-diacylglycerol--glycerol-3-phosphate 3-phosphatidyltransferase, mitochondrial
3. Eicosapentaenoyl-CoA + Glycerol 3-phosphate => Coenzyme A + LysoPA(20:5(5Z,8Z,11Z,14Z,17Z)/0:0); enzyme: Glycerol-3-phosphate acyltransferase (GPAM)
4. LysoPA(20:5(5Z,8Z,11Z,14Z,17Z)/0:0) + Eicosapentaenoyl-CoA => Coenzyme A + PA(20:5(5Z,8Z,11Z,14Z,17Z)/20:5(5Z,8Z,11Z,14Z,17Z)); enzyme: 1-Acyl-sn-glycerol-3-phosphate acyltransferase epsilon

## Proteins
Glycerol-3-phosphate dehydrogenase [NAD(+)], cytoplasmic (GPD1, P21695); 1-Acyl-sn-glycerol-3-phosphate acyltransferase epsilon (AGPAT5, Q9NUQ2); Phosphatidate cytidylyltransferase 2 (CDS2, O95674); CDP-diacylglycerol--glycerol-3-phosphate 3-phosphatidyltransferase, mitochondrial (PGS1, Q32NB8); Phosphatidylglycerophosphatase and protein-tyrosine phosphatase 1 (PTPMT1, Q8WUK0); Cardiolipin synthase (CRLS1, Q9UJA2); Glycerol-3-phosphate acyltransferase

## Genes in the diagram
GPAM

## Metabolites
CDP-DG(20:5(5Z,8Z,11Z,14Z,17Z)/20:5(5Z,8Z,11Z,14Z,17Z)); Coenzyme A; Cytidine monophosphate; Cytidine triphosphate; Dihydroxyacetone phosphate; Eicosapentaenoyl-CoA; Glycerol 3-phosphate; Hydrogen Ion; LysoPA(20:5(5Z,8Z,11Z,14Z,17Z)/0:0); NAD; NADH; PA(20:5(5Z,8Z,11Z,14Z,17Z)/20:5(5Z,8Z,11Z,14Z,17Z)); PG(16:0/16:0); PGP(20:5(5Z,8Z,11Z,14Z,17Z)/20:5(5Z,8Z,11Z,14Z,17Z)); Phosphate; Pyrophosphate; Water

## Description
Cardiolipin (CL) is an important component of the inner mitochondrial membrane where it constitutes about 20% of the total lipid composition. It is essential for the optimal function of numerous enzymes that are involved in mitochondrial energy metabolism (Wikipedia). Cardiolipin biosynthesis occurs mainly in the mitochondria, but there also exists an alternative synthesis route for CDP-diacylglycerol that takes place in the endoplasmic reticulum. This second route may supplement this pathway. All membrane-localized enzymes are coloured dark green in the image. First, dihydroxyacetone phosphate (or glycerone phosphate) from glycolysis is used by the cytosolic enzyme glycerol-3-phosphate dehydrogenase [NAD(+)] to synthesize sn-glycerol 3-phosphate. Second, the mitochondrial outer membrane enzyme glycerol-3-phosphate acyltransferase esterifies an acyl-group to the sn-1 position of sn-glycerol 3-phosphate to form 1-acyl-sn-glycerol 3-phosphate (lysophosphatidic acid or LPA). Third, the enzyme 1-acyl-sn-glycerol-3-phosphate acyltransferase converts LPA into phosphatidic acid (PA or 1,2-diacyl-sn-glycerol 3-phosphate) by esterifying an acyl-group to the sn-2 position of the glycerol backbone. PA is then transferred to the inner mitochondrial membrane to continue cardiolipin synthesis. Fourth, magnesium-dependent phosphatidate cytidylyltransferase catalyzes the conversion of PA into CDP-diacylglycerol. Fifth, CDP-diacylglycerol--glycerol-3-phosphate 3-phosphatidyltransferase synthesizes phosphatidylglycerophosphate (PGP). Sixth, phosphatidylglycerophosphatase and protein-tyrosine phosphatase dephosphorylates PGP to form phosphatidylglycerol (PG). Last, cardiolipin synthase catalyzes the synthesis of cardiolipin by transferring a phosphatidyl group from a second CDP-diacylglycerol to PG. It requires a divalent metal cation cofactor.

## References
PMID 16678169, PMID 21173190, PMID 22409430, PMID 16460752, PMID 24549054, PMID 7772607, PMID 14702039, PMID 17974005